Reactions with no subsystem in an organism or community that the file does not name (part 149 of 226)
Subsystem of Universal-model-MNXref-all (YunliEricHsieh/IMIC), a genome-scale metabolic model of an organism or community that the file does not name. It holds 64337 reactions.

41178. MNXR158346_c
   (6Z,9Z,12Z,15Z,18Z)-tetracosapentaenoyl-CoA + H2O <-> H(+) + (6Z,9Z,12Z,15Z,18Z)-tetracosapentaenoate + CoA  (cytosol)

41179. MNXR158809_c
   Cholesterol-Ester-6,9,12,15,18-Tetraco + H2O <-> (6Z,9Z,12Z,15Z,18Z)-tetracosapentaenoate + cholesterol  (cytosol)

41180. MNXR99195_c
   diphosphate + (6Z,9Z,12Z,15Z,18Z)-tetracosapentaenoyl-CoA + AMP <-> (6Z,9Z,12Z,15Z,18Z)-tetracosapentaenoate + ATP + CoA  (cytosol)

41181. MNXR158763_c
   Cholesterol-Ester-4,7,10,13,16-Docosa + CoA <-> (4Z,7Z,10Z,13Z,16Z)-docosapentaenoyl-CoA + cholesterol  (cytosol)

41182. MNXR158522_c
   H(+) + (7Z,10Z,13Z,16Z)-docosatetraenoyl-CoA + O2 + NADPH <-> (4Z,7Z,10Z,13Z,16Z)-docosapentaenoyl-CoA + NADP(+) + 2 H2O  (cytosol)

41183. MNXR158694_c
   20 H(+) + 10 NADH + 11 acetyl-CoA + 5 FADH2 <-> 5 FAD + (4Z,7Z,10Z,13Z,16Z)-docosapentaenoyl-CoA + 10 CoA + 10 NAD(+) + 10 H2O  (cytosol)

41184. MNXR97196_c
   (R)-carnitine + (4Z,7Z,10Z,13Z,16Z)-docosapentaenoyl-CoA <-> CoA + (4E,7E,10E,13E,16E)-docosapentaenoylcarnitine  (cytosol)

41185. MNXR97252_c
   H(+) + NADH + (7Z,10Z,13Z,16Z)-docosatetraenoyl-CoA + O2 <-> (4Z,7Z,10Z,13Z,16Z)-docosapentaenoyl-CoA + NAD(+) + 2 H2O  (cytosol)

41186. MNXR99351_c
   2 H(+) + 2 NADH + (6Z,9Z,12Z)-octadecatrienoyl-CoA + 2 acetyl-CoA <-> (4Z,7Z,10Z,13Z,16Z)-docosapentaenoyl-CoA + 2 CoA + 2 NAD(+) + 2 H2O  (cytosol)

41187. MNXR99352_c
   H(+) + NADH + acetyl-CoA + (5Z,8Z,11Z,14Z,17Z)-eicosapentaenoyl-CoA + H2O2 <-> (4Z,7Z,10Z,13Z,16Z)-docosapentaenoyl-CoA + CoA + O2 + NAD(+) + H2O  (cytosol)

41188. MNXR99353_c
   2 H(+) + NADH + acetyl-CoA + (5Z,8Z,11Z,14Z)-eicosatetraenoyl-CoA + FADH2 + NADP(+) <-> FAD + (4Z,7Z,10Z,13Z,16Z)-docosapentaenoyl-CoA + CoA + NADPH + NAD(+) + H2O  (cytosol)

41189. MNXR99354_c
   NADH + acetyl-CoA + (5Z,8Z,11Z,14Z)-eicosatetraenoyl-CoA + NADP(+) + H2O2 <-> (4Z,7Z,10Z,13Z,16Z)-docosapentaenoyl-CoA + CoA + O2 + NADPH + NAD(+) + H2O  (cytosol)

41190. MNXR99365_c
   H(+) + NADH + acetyl-CoA + (4Z,7Z,10Z,13Z,16Z)-docosapentaenoyl-CoA + H2O2 <-> (6Z,9Z,12Z,15Z,18Z)-tetracosapentaenoyl-CoA + CoA + O2 + NAD(+) + H2O  (cytosol)

41191. MNXR162492_c
   Trans-2-All-Cis-6,9,12,15,18-Tetracosahexaenoyl Coenzyme A + H2O2 <-> (6Z,9Z,12Z,15Z,18Z)-tetracosapentaenoyl-CoA + O2  (cytosol)

41192. MNXR164776_c
   H(+) + (6Z,9Z,12Z,15Z,18Z)-tetracosapentaenoyl-CoA + malonyl-CoA <-> CO2 + CoA + (8Z,11Z,14Z,17Z,20Z)-3-oxohexacosapentaenoyl-CoA  (cytosol)

41193. MNXR152644_c
   H(+) + NADH + (2E)-3-(3-hydroxyphenyl)prop-2-enoate + O2 <-> (2E)-3-(2,3-dihydroxyphenyl)prop-2-enoate + NAD(+) + H2O  (cytosol)

41194. MNXR152645_c
   NADH + 3-oxo-6-carboxyhexanoyl-CoA <-> 3-Hydroxypimelyl-CoA + NAD(+)  (cytosol)

41195. MNXR145833_c
   3-Hydroxypimelyl-CoA <-> 6-oxocyclohex-1-ene-1-carboxyl-CoA + 2 H2O  (cytosol)

41196. MNXR152646_c
   H(+) + NADH + 3-oxo-6-carboxyhexanoyl-CoA <-> 3-hydroxy-6-carboxyhexanoyl-CoA + NAD(+)  (cytosol)

41197. MNXR109705_c
   H(+) + 3-hydroxy-6-carboxyhexanoyl-CoA <-> 2-hydroxy-6-oxocyclohexane-1-carbonyl-CoA + H2O  (cytosol)

41198. MNXR114016_c
   6-oxocyclohex-1-ene-1-carbonyl-CoA + H2O <-> 2-hydroxy-6-oxocyclohexane-1-carbonyl-CoA  (cytosol)

41199. MNXR109709_c
   5 H(+) + 3-hydroxy-6-carboxyhexanoyl-CoA <-> 6-Carboxyhex-2-enoyl-CoA + H2O  (cytosol)

41200. MNXR145834_c
   H(+) + 3-hydroxy-6-carboxyhexanoyl-CoA <-> 6-oxocyclohex-1-ene-1-carbonyl-CoA + 2 H2O  (cytosol)

41201. MNXR152687_c
   NADH + (2Z,4E)-5-hydroxypenta-2,4-diene-1,2,5-tricarboxylic acid <-> H(+) + 2-hydroxy-5-carboxymethylmuconate semialdehyde + NAD(+) + H2O  (cytosol)

41202. MNXR165754_c
   2 H(+) + NADH + (2E,4Z)-5-hydroxypenta-2,4-diene-1,2,5-tricarboxylate <-> 2-hydroxy-5-carboxymethylmuconate semialdehyde + NAD(+) + H2O  (cytosol)

41203. MNXR192381_c
   H(+) + 2-hydroxy-5-carboxymethylmuconate semialdehyde <-> 3,4-dihydroxyphenylacetate + O2  (cytosol)

41204. MNXR94831_c
   2 H(+) + NADH + 3,4-dihydroxyphenylacetate <-> 3,4-dihydroxyphenylacetaldehyde + NAD(+) + H2O  (cytosol)

41205. MNXR131020_c
   3,4-dihydroxybenzoate + H2O2 <-> 3,4-dihydroxyphenylacetaldehyde + O2 + H2O  (cytosol)

41206. MNXR170522_c
   CO2 + 3,4-dihydroxyphenylacetaldehyde + NH4(+) + H2O2 <-> H(+) + L-dopa + O2 + H2O  (cytosol)

41207. MNXR175224_c
   2 NADH + L-dopa <-> NH4(+) + 2 NAD(+) + 3-(2,3-dihydroxyphenyl)propanoate  (cytosol)

41208. MNXR152979_c
   H(+) + 2-phenylacetamide + H2O <-> NH4(+) + phenyl acetate  (cytosol)

41209. MNXR153144_c
   H(+) + carbamoyl phosphate + ADP + H2O <-> ATP + hydrogencarbonate + NH4(+)  (cytosol)

41210. MNXR139204_c
   CO2 + carbamate <-> H(+) + hydrogencarbonate + cyanate  (cytosol)

41211. MNXR153112_c
   ATP + hydrogencarbonate + Holo-[carboxylase] <-> ADP + Carboxybiotin-carboxyl-carrier protein + phosphate  (cytosol)

41212. MNXR153113_c
   ATP + hydrogencarbonate + Holo-[carboxylase] <-> ADP + Carboxybiotin-carboxyl-carrier protein + phosphate  (cytosol)

41213. MNXR179992_c
   ATP + hydrogencarbonate + Holo-[carboxylase] <-> 3 ADP + Carboxybiotin-carboxyl-carrier protein + phosphate  (cytosol)

41214. MNXR153114_c
   ATP + hydrogencarbonate + Holo-[carboxylase] <-> ADP + Carboxybiotin-carboxyl-carrier protein + phosphate  (cytosol)

41215. MNXR154185_c
   [Acetyl-CoA:carbon-dioxide ligase (ADP-forming)] + ATP + hydrogencarbonate <-> [Acetyl-CoA:carbon-dioxide ligase (ADP-forming)]-CO2 + ADP + phosphate  (cytosol)

41216. MNXR154186_c
   Apo-[acetyl-CoA:carbon-dioxide ligase (ADP-forming)] + malonyl-CoA <-> [Acetyl-CoA:carbon-dioxide ligase (ADP-forming)]-CO2 + acetyl-CoA  (cytosol)

41217. MNXR154156_c
   (S)-5-amino-3-oxohexanoate + acetyl-CoA <-> L-3-aminobutyryl-CoA + acetoacetate  (cytosol)

41218. MNXR154176_c
   L-3-aminobutyryl-CoA <-> Crotonyl-CoA + NH4(+)  (cytosol)

41219. MNXR157525_c
   Crotonyl-CoA + CO2 <-> Glutaconyl-CoA  (cytosol)

41220. MNXR157532_c
   Glutaconyl-CoA + FADH2 <-> Glutaryl-CoA + FAD  (cytosol)

41221. MNXR158068_c
   Crotonyl-CoA + H2O <-> (3S)-3-hydroxybutanoyl-CoA  (cytosol)

41222. MNXR114631_c
   (3S)-3-hydroxybutanoyl-CoA <-> 2-hydroxyisobutanoyl-CoA  (cytosol)

41223. MNXR154930_c
   But-2-enoyl-coa + H2O <-> (3S)-3-hydroxybutanoyl-CoA  (cytosol)

41224. MNXR189650_c
   H(+) + NADH + acetoacetyl-CoA <-> (3S)-3-hydroxybutanoyl-CoA + NAD(+)  (cytosol)

41225. MNXR191577_c
   H(+) + (S)-3-hydroxybutanoate + CoA <-> (3S)-3-hydroxybutanoyl-CoA + H2O  (cytosol)

41226. MNXR191961_c
   H(+) + acetoacetyl-CoA + NADPH <-> (3S)-3-hydroxybutanoyl-CoA + NADP(+)  (cytosol)

41227. MNXR192124_c
   (2E)-butenoyl-CoA + H2O <-> (3S)-3-hydroxybutanoyl-CoA  (cytosol)

41228. MNXR153933_c
   3-Hydroxyoctodecanoyl-ACP + NADP(+) <-> 3-Oxooctodecanoyl-ACP + NADPH  (cytosol)

41229. MNXR153944_c
   3 Oxopentanoyl CoA + NADPH <-> 3-Hydroxypentoyl-CoA + NADP(+)  (cytosol)

41230. MNXR154044_c
   2 Pentenoyl CoA + H2O <-> 3-Hydroxypentoyl-CoA  (cytosol)

41231. MNXR153978_c
   3-oxododecanoyl-acp + NADPH <-> NADP(+) + (R)-3-Hydroxydodecanoyl-[acyl-carrier protein]  (cytosol)

41232. MNXR153979_c
   3-Hydroxyveganoyl-ACP + NADP(+) <-> 3-Oxo-veganoyl-ACP + NADPH  (cytosol)

41233. MNXR153980_c
   3-hydroxyeicosanoyl-CoA + NADP(+) <-> 3-oxo-eicosanoyl-CoA + NADPH  (cytosol)

41234. MNXR158056_c
   3-hydroxyeicosanoyl-CoA + NAD(+) <-> NADH + 3-oxo-eicosanoyl-CoA  (cytosol)

41235. MNXR159056_c
   3-oxo-eicosanoyl-CoA + CoA <-> acetyl-CoA + Octadecanoyl-coa  (cytosol)

41236. MNXR154160_c
   H(+) + NADH + acetyl-CoA + acetaldehyde <-> (S)-acetoin + CoA + NAD(+)  (cytosol)

41237. MNXR195383_c
   (S)-acetoin <-> (R)-acetoin  (cytosol)

41238. MNXR190573_c
   H(+) + NADH + acetyl-CoA + acetaldehyde <-> (R)-acetoin + CoA + NAD(+)  (cytosol)

41239. MNXR195384_c
   ACTN <-> (R)-acetoin  (cytosol)

41240. MNXR95211_c
   (R)-acetoin <-> 2 acetaldehyde  (cytosol)

41241. MNXR160221_c
   Phosphonoacetaldehyde + H2O <-> acetaldehyde + phosphate  (cytosol)

41242. MNXR166752_c
   Sepiapterin + H2O <-> H(+) + 6-carboxy-5,6,7,8-tetrahydropterin + acetaldehyde  (cytosol)

41243. MNXR163037_c
   7-aminomethyl-7-deazaguanosine34 in tRNA + guanine <-> trnagua + 6-carboxy-5,6,7,8-tetrahydropterin  (cytosol)

41244. MNXR157978_c
   guatrna + diphosphate + AMP <-> trnagua + ATP + guanine  (cytosol)

41245. MNXR145108_c
   guanosine + H2O <-> D-ribose + guanine  (cytosol)

41246. MNXR148438_c
   D-ribose + 1-Methyladenine <-> 1-methyladenosine + H2O  (cytosol)

41247. MNXR148439_c
   D-ribose + 1-methyladenine <-> 1-methyladenosine + H2O  (cytosol)

41248. MNXR173356_c
   beta-D-ribofuranose + 1-methyladenine <-> 1-methyladenosine + H2O  (cytosol)

41249. MNXR173898_c
   1-methyladenosine + H2O <-> aldehydo-D-ribose + 1-methyladenine  (cytosol)

41250. MNXR150195_c
   beta-D-ribofuranose <-> aldehydo-D-ribose  (cytosol)

41251. MNXR151256_c
   D-ribose <-> aldehydo-D-ribose  (cytosol)

41252. MNXR151257_c
   D-ribopyranose <-> aldehydo-D-ribose  (cytosol)

41253. MNXR152570_c
   aldehydo-D-ribose 5-phosphate + H2O <-> aldehydo-D-ribose + phosphate  (cytosol)

41254. MNXR175264_c
   adenosine + H2O <-> adenine + aldehydo-D-ribose  (cytosol)

41255. MNXR177771_c
   N1-ethyladenine + 2-oxoglutarate + O2 <-> CO2 + adenine + succinate + acetaldehyde  (cytosol)

41256. MNXR184387_c
   H(+) + nicotinate beta-D-ribonucleotide + adenine <-> nicotinate + 7-(5-phospho-alpha-D-ribosyl)adenine  (cytosol)

41257. MNXR110530_c
   Anatabine + CO2 <-> H(+) + nicotinate + 3,6-Dihydropyridine  (cytosol)

41258. MNXR122333_c
   beta-D-ribosylnicotinate + phosphate <-> H(+) + D-ribulose 1-phosphate + nicotinate  (cytosol)

41259. MNXR192774_c
   H(+) + D-ribulose 1-phosphate + ADP <-> ATP + alpha-D-ribulose  (cytosol)

41260. MNXR134745_c
   Anatabine <-> nicotinate  (cytosol)

41261. MNXR150258_c
   nicotinate <-> 3,6-Dihydronicotinic acid  (cytosol)

41262. MNXR112503_c
   3,6-Dihydronicotinic acid <-> 3,6-Dihydropyridine  (cytosol)

41263. MNXR173634_c
   3,6-dihydronicotinate <-> 3,6-Dihydropyridine  (cytosol)

41264. MNXR150259_c
   nicotinate <-> 3,6-dihydronicotinate  (cytosol)

41265. MNXR117885_c
   CO2 + 1,2-dihydropyrimidine <-> 2 H(+) + 3,6-dihydronicotinate  (cytosol)

41266. MNXR150890_c
   3 H(+) + nicotinate-adenine dinucleotide phosphate <-> nicotinate + 2'-Phospho-cyclic ADP-ribose  (cytosol)

41267. MNXR150891_c
   nicotinate + 2'-phospho-cyclic ADP-ribose <-> nicotinate-adenine dinucleotide phosphate  (cytosol)

41268. MNXR159801_c
   Dimethylbenzimidazole + nicotinate beta-D-ribonucleotide <-> N1-(5-Phospho-alpha-D-ribosyl)-5,6-dimethylbenzimidazole + nicotinate  (cytosol)

41269. MNXR162606_c
   N1-(5-Phospho-alpha-D-ribosyl)-5,6-dimethylbenzimidazole + H2O <-> alpha-ribazole + phosphate  (cytosol)

41270. MNXR183942_c
   H(+) + alpha-ribazole 5'-phosphate + ADP <-> ATP + alpha-ribazole  (cytosol)

41271. MNXR164264_c
   5-hydroxybenzimidazole + nicotinate beta-D-ribonucleotide <-> H(+) + nicotinate + 5-hydroxybenzimidazole ribotide phosphate  (cytosol)

41272. MNXR164265_c
   5-methoxybenzimidazole + nicotinate beta-D-ribonucleotide <-> H(+) + nicotinate + 5-methoxybenzimidazole ribotide phosphate  (cytosol)

41273. MNXR164266_c
   5-methoxy-6-methylbenzimidazole + nicotinate beta-D-ribonucleotide <-> H(+) + nicotinate + 5-methoxy-6-methylbenzimidazole ribotide phosphate  (cytosol)

41274. MNXR164267_c
   5-methyl-1H-benzimidazole + nicotinate beta-D-ribonucleotide <-> H(+) + nicotinate + 5-methylbenzimidazole ribotide phosphate  (cytosol)

41275. MNXR164270_c
   H(+) + 2-methyladenine + nicotinate beta-D-ribonucleotide <-> 2-methyladenosine 5'-monophosphate + nicotinate  (cytosol)

41276. MNXR131851_c
   2-methyladenosine 5'-monophosphate + ADP <-> H(+) + 2-methyladenosine + ATP  (cytosol)

41277. MNXR192566_c
   adenosylcob(III)inamide-GDP + 2-methyladenosine 5'-monophosphate <-> 3 H(+) + GMP + Coalpha-[alpha-(2-methyladenin-9-yl)]-Cobeta-adenosylcobamide 5'-phosphate  (cytosol)

41278. MNXR170886_c
   GMP + glyoxal <-> N(2)-(1-hydroxy-2-oxoethyl)-GMP  (cytosol)

41279. MNXR170902_c
   H(+) + GMP + glycolate <-> N(2)-(1-hydroxy-2-oxoethyl)-GMP + H2O  (cytosol)

41280. MNXR171194_c
   2',3'-cGAMP + 2 H2O <-> 2 H(+) + GMP + AMP  (cytosol)

41281. MNXR172184_c
   Guanosine bisphosphate + H2O <-> GMP + phosphate  (cytosol)

41282. MNXR172462_c
   GMP + GTP <-> 2 GDP  (cytosol)

41283. MNXR177746_c
   diphosphate + GMP + Ligated-RNAs <-> GTP + Cyclic-Phosphate-Terminated-RNAs + 5Prime-OH-Terminated-RNAs  (cytosol)

41284. MNXR175727_c
   diphosphate + Cyclic-Phosphate-Terminated-RNAs + AMP <-> ATP + 3-Prime-Phosphate-Terminated-RNAs  (cytosol)

41285. MNXR183603_c
   RNA-Holder + H2O <-> 3-Prime-Phosphate-Terminated-RNAs + 5Prime-OH-Terminated-RNAs  (cytosol)

41286. MNXR183892_c
   Cyclic-Phosphate-Terminated-RNAs + H2O <-> 3-Prime-Phosphate-Terminated-RNAs  (cytosol)

41287. MNXR184629_c
   an [RNA 3'-phosphate cyclase]-Ntau-(5'-adenylyl)-L-histidine + 3-Prime-Phosphate-Terminated-RNAs <-> Protein-Histidines + RNA-with-3-prime-pp-5-prime-A-cap  (cytosol)

41288. MNXR174190_c
   Sugar + Protein-3-phospho-L-histidines <-> Protein-Histidines + Sugar phosphate  (cytosol)

41289. MNXR174198_c
   ATP + Protein-Histidines <-> ADP + Protein-3-phospho-L-histidines  (cytosol)

41290. MNXR174201_c
   pyruvate + Protein-3-phospho-L-histidines <-> Protein-Histidines + phosphoenolpyruvate  (cytosol)

41291. MNXR174199_c
   ATP + Protein-Histidines <-> ADP + Protein-N-phosphohistidine  (cytosol)

41292. MNXR175449_c
   keto-D-fructose + Protein-3-phospho-L-histidines <-> beta-D-fructose 1-phosphate + Protein-Histidines  (cytosol)

41293. MNXR150327_c
   beta-D-fructose 1-phosphate + H2O <-> D-fructose + phosphate  (cytosol)

41294. MNXR150923_c
   D-fructose <-> D-Psicose  (cytosol)

41295. MNXR152285_c
   D-mannitol + 2 Cytochrome c3+ <-> D-fructose + 2 Cytochrome c2+  (cytosol)

41296. MNXR163886_c
   sucrose + Dextran <-> D-fructose + (1->6)-alpha-D-Glucan containing a (1->2)-alpha-D-glucose branch  (cytosol)

41297. MNXR164626_c
   sucrose + a (1->6)-alpha-D-glucan <-> D-fructose + a (1->6)-alpha-glucan containing a (1->3)-alpha-D-glucose branch  (cytosol)

41298. MNXR165229_c
   sucrose + a (1->6)-alpha-D-glucan <-> D-fructose + a (1->6)-alpha-D-glucan with an alpha-(1->2)-branch  (cytosol)

41299. MNXR165789_c
   sucrose + a ribonucleoside 5'-diphosphate <-> D-fructose + an NDP-alpha-D-glucose  (cytosol)

41300. MNXR173094_c
   beta-D-glucose <-> D-fructose  (cytosol)

41301. MNXR173117_c
   sucrose + H2O <-> beta-D-glucose + D-fructose  (cytosol)

41302. MNXR148977_c
   3-keto-beta-D-galactose + beta-D-glucose <-> 3-Ketolactose + H2O  (cytosol)

41303. MNXR148978_c
   3-keto-beta-D-galactose + beta-D-glucose <-> 3-Ketolactose + H2O  (cytosol)

41304. MNXR134280_c
   H(+) + alpha-lactose + FAD <-> FADH2 + 3-Ketolactose  (cytosol)

41305. MNXR175539_c
   alpha-lactose + Acceptor <-> a reduced unknown two electron carrier + 3-Ketolactose  (cytosol)

41306. MNXR164217_c
   a carotenoid beta-end group + 2 Acceptor <-> a carotenoid φ-end group + 2 a reduced unknown two electron carrier  (cytosol)

41307. MNXR164218_c
   a carotenoid beta-end group + 2 Acceptor <-> a carotenoid chi-end group + 2 a reduced unknown two electron carrier  (cytosol)

41308. MNXR164228_c
   2 a reduced unknown two electron carrier + 2 O2 + 7,8-dihydroneoxanthin <-> fucoxanthinol + 2 Acceptor + 3 H2O  (cytosol)

41309. MNXR183980_c
   acetyl-CoA + fucoxanthinol <-> fucoxanthin + CoA  (cytosol)

41310. MNXR186216_c
   H(+) + NADH + amarouciaxanthin A <-> fucoxanthinol + NAD(+)  (cytosol)

41311. MNXR186427_c
   2 a reduced unknown two electron carrier + 2 O2 + 7,8-dihydro-neoxanthin <-> fucoxanthinol + 2 Acceptor + 3 H2O  (cytosol)

41312. MNXR187965_c
   fucoxanthinol + H2O <-> 8,8-dihydroxy-trans-neoxanthin  (cytosol)

41313. MNXR164232_c
   a reduced unknown two electron carrier + O2 + 8-hydroxy-trans-neoxanthin <-> 8,8-dihydroxy-trans-neoxanthin + Acceptor + H2O  (cytosol)

41314. MNXR186718_c
   a reduced unknown two electron carrier + O2 + 8-hydroxy-trans-neoxanthin <-> 8,8-dihydroxy-trans-neoxanthin + Acceptor + H2O  (cytosol)

41315. MNXR163631_c
   Reduced acceptor + 6-Methoxy-3-methyl-2-all-trans-polyprenyl-1,4-benzoquinol + O2 <-> 3-Demethylubiquinol + Acceptor + H2O  (cytosol)

41316. MNXR163652_c
   2 Reduced acceptor + a carotenoid phi-end derivative <-> a carotenoid beta-end derivative + 2 Acceptor  (cytosol)

41317. MNXR163653_c
   2 Reduced acceptor + a carotenoid chi-end derivative <-> a carotenoid beta-end derivative + 2 Acceptor  (cytosol)

41318. MNXR170544_c
   a carotenoid psi-end group <-> a carotenoid beta-end derivative  (cytosol)

41319. MNXR163692_c
   Reduced acceptor + Cyclooctat-9-en-7-ol + O2 <-> Cyclooctat-9-ene-5,7-diol + Acceptor + H2O  (cytosol)

41320. MNXR163693_c
   Reduced acceptor + O2 + Cyclooctat-9-ene-5,7-diol <-> Cyclooctatin + Acceptor + H2O  (cytosol)

41321. MNXR163859_c
   2 Reduced acceptor + Protein lysine + 2 formaldehyde <-> Protein N6,N6-dimethyl-L-lysine + 2 Acceptor + 2 H2O  (cytosol)

41322. MNXR163857_c
   CO2 + succinate + Protein N6,N6-dimethyl-L-lysine + formaldehyde <-> 2-oxoglutarate + O2 + Protein N6,N6,N6-trimethyl-L-lysine  (cytosol)

41323. MNXR163587_c
   CO2 + succinate + (4S)- 2,3-Dehydroflavan-3,4-diol + H2O <-> 2-oxoglutarate + O2 + (2R,3S,4S)-Leucoanthocyanidin  (cytosol)

41324. MNXR163589_c
   CO2 + 3-hydroxy-2-phenylchromenylium + succinate + 2 H2O <-> H(+) + 2-oxoglutarate + O2 + (2R,3S,4S)-Leucoanthocyanidin  (cytosol)

41325. MNXR163770_c
   H(+) + diphosphate + AMP + staphyloferrin B <-> 2-oxoglutarate + ATP + 2-[(L-alanin-3-ylcarbamoyl)methyl]-3-(2-aminoethylcarbamoyl)-2-hydroxypropanoate  (cytosol)

41326. MNXR163771_c
   CO2 + succinate + [Protein]-(3S)-3-hydroxy-L-lysine <-> 2-oxoglutarate + Protein lysine + O2  (cytosol)

41327. MNXR163856_c
   2 CO2 + 2 succinate + 2 formaldehyde + Protein N6-methyl-L-lysine <-> 2 2-oxoglutarate + 2 O2 + Protein N6,N6,N6-trimethyl-L-lysine  (cytosol)

41328. MNXR163858_c
   3 CO2 + 3 succinate + Protein lysine + 3 formaldehyde <-> 3 2-oxoglutarate + 3 O2 + Protein N6,N6,N6-trimethyl-L-lysine  (cytosol)

41329. MNXR163881_c
   CO2 + succinate + cylindrospermopsin <-> 2-oxoglutarate + deoxycylindrospermopsin + O2  (cytosol)

41330. MNXR163882_c
   CO2 + succinate + 7-epi-cylindrospermopsin <-> 2-oxoglutarate + deoxycylindrospermopsin + O2  (cytosol)

41331. MNXR163916_c
   CO2 + succinate + an anthocyanidin with a 3-hydroxy group + 2 H2O <-> 2-oxoglutarate + O2 + a (2R,3S,4S)-leucoanthocyanidin  (cytosol)

41332. MNXR164057_c
   CO2 + succinate + an adenine in DNA + formaldehyde <-> 2-oxoglutarate + O2 + an N1-methyladenine in DNA  (cytosol)

41333. MNXR164058_c
   CO2 + succinate + a cytosine in DNA + formaldehyde <-> 2-oxoglutarate + O2 + an N3-methylcytosine in DNA  (cytosol)

41334. MNXR164256_c
   CO2 + succinate + 12-epi-hapalindole E + H2O <-> H(+) + 2-oxoglutarate + O2 + chloride + 12-epi-hapalindole C  (cytosol)

41335. MNXR164257_c
   H(+) + ambiguine H + 2-oxoglutarate + O2 + chloride <-> CO2 + succinate + ambiguine A + H2O  (cytosol)

41336. MNXR164258_c
   CO2 + succinate + ambiguine B + H2O <-> H(+) + 2-oxoglutarate + O2 + chloride + ambiguine C  (cytosol)

41337. MNXR164259_c
   CO2 + succinate + ambiguine K + H2O <-> H(+) + 2-oxoglutarate + O2 + chloride + ambiguine L  (cytosol)

41338. MNXR164260_c
   CO2 + succinate + ambiguine E + H2O <-> H(+) + 2-oxoglutarate + O2 + chloride + ambiguine I  (cytosol)

41339. MNXR164377_c
   CO2 + succinate + O-[S-(4-chloro-L-threonyl)pantetheine-4'-phosphoryl]-L-serine residue + H2O <-> 2-oxoglutarate + O2 + chloride + O-[S-(L-threonyl)pantetheine-4'-phosphoryl]-L-serine residue  (cytosol)

41340. MNXR164638_c
   CO2 + succinate + (3S)-3-hydroxy-L-lysine residue <-> 2-oxoglutarate + a [protein]-L-lysine + O2  (cytosol)

41341. MNXR164641_c
   H(+) + butanal + CO2 + succinate + sulfate <-> 2-oxoglutarate + O2 + butyl sulfate  (cytosol)

41342. MNXR164642_c
   H(+) + CO2 + succinate + sulfate + pentanal <-> 2-oxoglutarate + O2 + pentyl sulfate  (cytosol)

41343. MNXR164644_c
   H(+) + CO2 + succinate + sulfate + heptanal <-> 2-oxoglutarate + O2 + heptyl sulfate  (cytosol)

41344. MNXR164819_c
   CO2 + succinate + cylindrospermopsin <-> 2-oxoglutarate + O2 + 7-deoxycylindrospermopsin  (cytosol)

41345. MNXR164936_c
   CO2 + (3R)-3-hydroxy-L-arginine residue + succinate <-> Protein-L-arginine + 2-oxoglutarate + O2  (cytosol)

41346. MNXR106418_c
   Protein-L-arginine <-> L-Arginyl-tRNA(Arg)  (cytosol)

41347. MNXR114855_c
   Protein-L-arginine + lactate <-> Protein Nomega-(1-hydroxy-2-oxopropyl)-L-arginine + H2O  (cytosol)

41348. MNXR150011_c
   ADP-ribose + Protein-L-arginine <-> Protein-omega-N-(ADP-D-ribosyl)-L-arginine + H2O  (cytosol)

41349. MNXR150012_c
   ADP-ribose + Protein-L-arginine <-> N(omega)-(ADP-D-ribosyl)-L-arginine residue + H2O  (cytosol)

41350. MNXR183704_c
   nicotinamide + N(omega)-(ADP-D-ribosyl)-L-arginine residue <-> Protein-L-Arginines + NAD(+)  (cytosol)

41351. MNXR175313_c
   an L-arginyl-[tRNAArg] + General-Protein-Substrates <-> Protein-L-Arginines + a tRNAArg  (cytosol)

41352. MNXR185428_c
   ATP + Protein-L-Arginines <-> ADP + N(omega)-phospho-L-arginine residue  (cytosol)

41353. MNXR150994_c
   Protein-L-arginine + ATP <-> ADP + N(omega)-phospho-L-arginine residue  (cytosol)

41354. MNXR150996_c
   Protein-L-arginine + phosphate <-> N(omega)-phospho-L-arginine residue + H2O  (cytosol)

41355. MNXR186811_c
   Protein-L-Arginines + phosphate <-> N(omega)-phospho-L-arginine residue + H2O  (cytosol)

41356. MNXR185460_c
   N(omega)-(1-hydroxy-2-oxopropyl)-L-arginine residue <-> methylglyoxal + Protein-L-Arginines  (cytosol)

41357. MNXR181633_c
   NADH + methylglyoxal <-> NAD(+) + (R)-propane-1,2-diol  (cytosol)

41358. MNXR152723_c
   NADH + L-2-aminoadipate + ATP <-> diphosphate + AMP + 2-Aminoadipate 6-semialdehyde + NAD(+)  (cytosol)

41359. MNXR152733_c
   D-arabinitol + NAD(+) <-> H(+) + NADH + D-xylulose  (cytosol)

41360. MNXR146759_c
   H(+) + D-xylulose 5-phosphate + ADP <-> ATP + D-xylulose  (cytosol)

41361. MNXR154520_c
   Arabl D c + NAD(+) <-> NADH + D-xylulose  (cytosol)

41362. MNXR169705_c
   D-xylulose <-> D-ribulose  (cytosol)

41363. MNXR153004_c
   D-arabinose <-> D-ribulose  (cytosol)

41364. MNXR162445_c
   H(+) + D-xylulose 5-phosphate + ADP <-> ATP + D-ribulose  (cytosol)

41365. MNXR162615_c
   D-ribulose 5-phosphate + H2O <-> D-ribulose + phosphate  (cytosol)

41366. MNXR175395_c
   aldehydo-D-arabinose <-> D-ribulose  (cytosol)

41367. MNXR182122_c
   beta-D-ribofuranose <-> D-ribulose  (cytosol)

41368. MNXR186893_c
   beta-D-ribopyranose <-> D-ribulose  (cytosol)

41369. MNXR173196_c
   beta-D-xylose <-> D-xylulose  (cytosol)

41370. MNXR179647_c
   H(+) + L-xylulose 5-phosphate + ADP <-> ATP + D-xylulose  (cytosol)

41371. MNXR152816_c
   NADH + (2E)-decenoyl-CoA <-> Decanoyl CoA + NAD(+)  (cytosol)

41372. MNXR155690_c
   Trans Dec 2 enoyl CoA + FADH2 <-> FAD + Decanoyl CoA  (cytosol)

41373. MNXR152817_c
   decanoyl-CoA + NAD(+) <-> H(+) + NADH + (2E)-decenoyl-CoA  (cytosol)

41374. MNXR151473_c
   decanoyl-CoA + O2 <-> (2E)-decenoyl-CoA + H2O2  (cytosol)

41375. MNXR153436_c
   (2E)-decenoyl-CoA + H2O <-> (3S)-hydroxydecanoyl-CoA  (cytosol)

41376. MNXR137801_c
   beta-hydroxydecanoyl-beta-hydroxydecanoyl-S-CoA + CoA <-> 2 (3S)-hydroxydecanoyl-CoA  (cytosol)

41377. MNXR157322_c
   decanoyl-CoA + FAD + H2O <-> 2 H(+) + (3S)-hydroxydecanoyl-CoA + FADH2  (cytosol)

41378. MNXR188203_c
   H(+) + NADH + 3-oxodecanoyl-CoA <-> (3S)-hydroxydecanoyl-CoA + NAD(+)  (cytosol)

41379. MNXR96376_c
   (3S)-hydroxydecanoyl-CoA + (R)-carnitine <-> CoA + 3-hydroxydecanoylcarnitine  (cytosol)

41380. MNXR152952_c
   2 H(+) + NADH + beta-alanine <-> 3-aminopropanal + NAD(+) + H2O  (cytosol)

41381. MNXR116388_c
   norspermidine + H2O2 + 3-aminopropanal <-> norspermine + O2 + H2O  (cytosol)

41382. MNXR129763_c
   H(+) + N,N'-Bis(3-aminopropyl)-trans-2-butene-1,4-diamine + O2 + H2O <-> trans-N-(3-aminopropyl)but-2-ene-1,4-diamine + H2O2 + 3-aminopropanal  (cytosol)

41383. MNXR133434_c
   alpha-methylspermidine + H2O2 + 3-aminopropanal <-> H(+) + alpha-methylspermine + O2 + H2O  (cytosol)

41384. MNXR133447_c
   Bis-alpha-methylspermidine + H2O2 + 3-aminopropanal <-> Bis-alpha-methylspermine + O2 + H2O  (cytosol)

41385. MNXR137384_c
   N-acetylputrescine + O2 + H2O <-> 4-aminobutanal + H2O2 + 3-aminopropanal  (cytosol)

41386. MNXR133438_c
   Methyl-1,3-diaminopropane + 4-aminobutanal + H2O2 <-> Methylspermidine + O2 + H2O  (cytosol)

41387. MNXR189120_c
   Reduced acceptor + propane-1,3-diamine + 4-aminobutanal <-> spermidine + Acceptor + H2O  (cytosol)

41388. MNXR170991_c
   spermidine + H2O2 + 3-aminopropanal <-> thermospermine + O2 + H2O  (cytosol)

41389. MNXR187454_c
   spermidine + ATP + glutathione <-> ADP + phosphate  (cytosol)

41390. MNXR189380_c
   AH2 + propane-1,3-diamine + 4-aminobutanal <-> spermidine + A + H2O  (cytosol)

41391. MNXR189381_c
   AH2 + propane-1,3-diamine + 4-aminobutanal <-> spermidine + A + H2O  (cytosol)

41392. MNXR193630_c
   spermidine + 2-oxoglutarate <-> N-(3-aminopropyl)-4-aminobutanal + L-glutamate  (cytosol)

41393. MNXR121847_c
   H(+) + 1-(3-aminopropyl)pyrrolinium + H2O <-> N-(3-aminopropyl)-4-aminobutanal  (cytosol)

41394. MNXR160209_c
   L-glutamate 5-semialdehyde + NAD(+) + phosphate <-> NADH + L-glutamate  (cytosol)

41395. MNXR162340_c
   L-lysine + L-proline + L-glutamate <-> Prolyl-Glutamatsyl-Lysine + 2 H2O  (cytosol)

41396. MNXR162429_c
   NADH + L-glutamate <-> (S)-1-pyrroline-5-carboxylate + NADP(+) + 2 H2O  (cytosol)

41397. MNXR117617_c
   (2S,3S)-hydroxyarginine <-> H(+) + (S)-1-pyrroline-5-carboxylate + guanidine + H2O  (cytosol)

41398. MNXR137689_c
   H(+) + (S)-1-pyrroline-5-carboxylate + ubiquinol-8 <-> L-proline + ubiquinone-8  (cytosol)

41399. MNXR130242_c
   L-leucine + L-proline <-> Leu-Pro + H2O  (cytosol)

41400. MNXR130377_c
   2 L-proline <-> Pro-Pro + H2O  (cytosol)

41401. MNXR131516_c
   L-proline <-> Pro-Pro + H2O  (cytosol)

41402. MNXR131517_c
   L-proline + prolinol <-> Pro-Hyp + H2O  (cytosol)

41403. MNXR131826_c
   L-proline + ATP <-> diphosphate + Prolyl-AMP  (cytosol)

41404. MNXR135029_c
   L-proline <-> H2O  (cytosol)

41405. MNXR135520_c
   L-proline + ATP <-> diphosphate + AMP + L-Prolyl-[pcp]  (cytosol)

41406. MNXR135521_c
   FADH2 + 2-Pyrroline-2-carboxyl-[pcp] <-> FAD + L-Prolyl-[pcp]  (cytosol)

41407. MNXR163623_c
   Peptidyl-carrier protein + (L-Prolyl)adenylate <-> AMP + L-Prolyl-[pcp]  (cytosol)

41408. MNXR137807_c
   L-glutamate 5-semialdehyde + FADH2 <-> H(+) + FAD + L-proline + H2O  (cytosol)

41409. MNXR146134_c
   L-proline + ATP + a tRNAPro <-> diphosphate + AMP + L-Prolyl-tRNA(Pro)  (cytosol)

41410. MNXR165659_c
   tRNA(Pro) + L-proline + ATP <-> diphosphate + AMP + L-Prolyl-tRNA(Pro)  (cytosol)

41411. MNXR146135_c
   L-proline + ATP + a tRNAPro <-> diphosphate + AMP + L-Prolyl-tRNA(Pro)  (cytosol)

41412. MNXR146136_c
   L-proline + ATP + a tRNAPro <-> diphosphate + AMP + L-Prolyl-tRNA(Pro)  (cytosol)

41413. MNXR146137_c
   L-proline + ATP + a tRNAPro <-> diphosphate + AMP + L-Prolyl-tRNA(Pro)  (cytosol)

41414. MNXR179666_c
   L-Proline_biomass + a tRNAPro <-> L-Prolyl-tRNA(Pro)  (cytosol)

41415. MNXR179933_c
   C00148_biomass + a tRNAPro <-> L-Prolyl-tRNA(Pro)  (cytosol)

41416. MNXR159172_c
   L-Leucine + L-proline <-> Leucyl-Proline + H2O  (cytosol)

41417. MNXR160654_c
   L-lysine + L-proline + L-phenylalanine <-> Phenylalanyl-Lysyl-Proline + 2 H2O  (cytosol)

41418. MNXR162332_c
   L-proline + L-cysteine <-> Prolyl-Cysteine + H2O  (cytosol)

41419. MNXR162338_c
   2 L-proline + L-glutamine <-> Prolyl-Glutaminyl-Proline + 2 H2O  (cytosol)

41420. MNXR162343_c
   L-histidine + L-proline + L-tyrosine <-> Pro-His-Tyr + 2 H2O  (cytosol)

41421. MNXR162345_c
   L-histidine + L-proline <-> Prolyl-Histidine + H2O  (cytosol)

41422. MNXR162349_c
   L-lysine + 2 L-proline <-> Prolyl-Lysyl-Proline + 2 H2O  (cytosol)

41423. MNXR162351_c
   L-proline + L-phenylalanine <-> Pro-Phe + H2O  (cytosol)

41424. MNXR162355_c
   3 L-proline <-> Prolyl-Prolyl-Proline + 2 H2O  (cytosol)

41425. MNXR162362_c
   L-lysine + L-proline + L-tryptophan <-> Prolyl-Tryptophanyl-Lysine + 2 H2O  (cytosol)

41426. MNXR162364_c
   L-proline + L-threonine + L-tryptophan <-> Pro-Trp-Thr + 2 H2O  (cytosol)

41427. MNXR163042_c
   L-alanine + L-proline + L-tryptophan <-> Tryptophanyl-Alanyl-Proline + 2 H2O  (cytosol)

41428. MNXR163057_c
   L-proline + L-glutamate + L-tryptophan <-> Tryptophanyl-Glutamyl-Proline + 2 H2O  (cytosol)

41429. MNXR163087_c
   L-Leucine + L-proline + L-tryptophan <-> Tryptophanyl-Prolyl-Leucine + 2 H2O  (cytosol)

41430. MNXR163089_c
   L-proline + L-valine + L-tryptophan <-> Tryptophanyl-Prolyl-Valine + 2 H2O  (cytosol)

41431. MNXR163251_c
   L-proline + L-valine + L-tryptophan <-> Val-Pro-Trp + 2 H2O  (cytosol)

41432. MNXR163622_c
   H(+) + L-proline + ATP <-> diphosphate + (L-Prolyl)adenylate  (cytosol)

41433. MNXR164194_c
   a holo-[PltL prolyl-carrier protein] + (L-Prolyl)adenylate <-> an L-prolyl-[PltL prolyl-carrier protein] + AMP  (cytosol)

41434. MNXR164181_c
   a holo-[PltL prolyl-carrier protein] + L-proline + ATP <-> an L-prolyl-[PltL prolyl-carrier protein] + diphosphate + AMP  (cytosol)

41435. MNXR183840_c
   PltL-L-proline + AMP <-> ACP + (L-Prolyl)adenylate  (cytosol)

41436. MNXR176156_c
   2 (R)-3-Hydroxyacyl-[acyl-carrier protein] <-> 2 ACP + 3-3-HAAs  (cytosol)

41437. MNXR176161_c
   D-3-HYDROXYACYL-COA + ACP <-> CoA + (R)-3-Hydroxyacyl-[acyl-carrier protein]  (cytosol)

41438. MNXR174226_c
   a trans-2-enoyl-[acyl-carrier protein] + H2O <-> (R)-3-Hydroxyacyl-[acyl-carrier protein]  (cytosol)

41439. MNXR176418_c
   a lyso-ornithine lipid + ACP <-> (R)-3-Hydroxyacyl-[acyl-carrier protein] + L-ornithine  (cytosol)

41440. MNXR185361_c
   2 (R)-3-Hydroxyacyl-[acyl-carrier protein] + H2O <-> 2 ACP + 3-3-HAAs  (cytosol)

41441. MNXR176170_c
   CoA + (R)-3-Hydroxydecanoyl-[acyl-carrier protein] <-> ACP + (3R)-3-hydroxydecanoyl-CoA  (cytosol)

41442. MNXR176541_c
   (8Z,11Z,14Z)-eicosatrienoate + ACP <-> a dihomo gamma linolenoyl [acp] + H2O  (cytosol)

41443. MNXR176542_c
   (6Z,9Z,12Z)-octadecatrienoyl-CoA + ACP <-> CoA + a gamma linolenoyl [acp]  (cytosol)

41444. MNXR176546_c
   a linolenoyl [acp] + CoA <-> ACP + alpha-Linolenoyl-CoA  (cytosol)

41445. MNXR176547_c
   CO2 + 3-oxo-eicosatrienoyl [acp] + ACP <-> a linolenoyl [acp] + Malonyl-acyl-carrierprotein-  (cytosol)

41446. MNXR177213_c
   a (6Z)-3-oxooctadec-6-enoyl-[acp] + CO2 + ACP <-> O-[S-(4Z)-hexadecenoylpantetheine-4'-phosphoryl]serine residue + Malonyl-acyl-carrierprotein-  (cytosol)

41447. MNXR187128_c
   O-[S-(4Z)-hexadecenoylpantetheine-4'-phosphoryl]serine residue + 2 Oxidized-ferredoxins + 2 H2O <-> 2 Reduced-ferredoxins + O-(S-hexadecanoylpantetheine-4'-phosphoryl)-L-serine residue + O2  (cytosol)

41448. MNXR185375_c
   plectaniaxanthin + 2 Oxidized-ferredoxins + H2O <-> 1'-hydroxytorulene + 2 Reduced-ferredoxins + O2  (cytosol)

41449. MNXR183934_c
   a reduced unknown two electron carrier + 1'-hydroxytorulene + O2 <-> hydroxydeoxyflexixanthin + Acceptor + H2O  (cytosol)

41450. MNXR187506_c
   a reduced unknown two electron carrier + O2 + hydroxydeoxyflexixanthin <-> dihydroxydeoxyflexixanthin + Acceptor + H2O  (cytosol)

41451. MNXR187581_c
   deoxyflexixanthin + H2O <-> dihydroxydeoxyflexixanthin  (cytosol)

41452. MNXR163860_c
   Reduced acceptor + formaldehyde + Protein N6-methyl-L-lysine <-> Protein N6,N6-dimethyl-L-lysine + Acceptor + H2O  (cytosol)

41453. MNXR173739_c
   CO2 + succinate + formaldehyde + Protein N6-methyl-L-lysine <-> 2-oxoglutarate + Protein N6,N6-dimethyl-L-lysine + O2  (cytosol)

41454. MNXR164937_c
   CO2 + succinate + N(omega)-methyl-L-arginine residue + formaldehyde <-> 2-oxoglutarate + N(omega),N'(omega)-dimethyl-L-argininyl residue + O2  (cytosol)

41455. MNXR164938_c
   CO2 + Protein-L-arginine + succinate + formaldehyde <-> 2-oxoglutarate + N(omega)-methyl-L-arginine residue + O2  (cytosol)

41456. MNXR164939_c
   CO2 + succinate + N(omega)-methyl-L-arginine residue + formaldehyde <-> N(omega),N(omega)-dimethyl-L-arginine residue + 2-oxoglutarate + O2  (cytosol)

41457. MNXR164942_c
   2 CO2 + Protein-L-arginine + 2 succinate + 2 formaldehyde <-> N(omega),N(omega)-dimethyl-L-arginine residue + 2 2-oxoglutarate + 2 O2  (cytosol)

41458. MNXR164941_c
   2 CO2 + Protein-L-arginine + 2 succinate + 2 formaldehyde <-> 2 2-oxoglutarate + N(omega),N'(omega)-dimethyl-L-argininyl residue + 2 O2  (cytosol)

41459. MNXR164972_c
   a [histone H3]-N6-methyl-L-lysine-4 + CO2 + succinate + formaldehyde <-> a [histone H3]-N6,N6-dimethyl-L-lysine-4 + 2-oxoglutarate + O2  (cytosol)

41460. MNXR164988_c
   a [histone H3]-L-lysine-4 + 2 a reduced unknown two electron carrier + 2 formaldehyde <-> a [histone H3]-N6,N6-dimethyl-L-lysine-4 + 2 Acceptor + 2 H2O  (cytosol)

41461. MNXR165358_c
   a [histone H3]-N6-methyl-L-lysine-4 + a reduced unknown two electron carrier + formaldehyde <-> a [histone H3]-N6,N6-dimethyl-L-lysine-4 + Acceptor + H2O  (cytosol)

41462. MNXR193244_c
   a [histone H3]-L-lysine-4 + 2 (S)-S-adenosyl-L-methionine <-> a [histone H3]-N6,N6-dimethyl-L-lysine-4 + 2 S-adenosyl-L-homocysteine  (cytosol)

41463. MNXR193245_c
   a [histone H3]-L-lysine-27 + 2 (S)-S-adenosyl-L-methionine <-> a [histone H3] N6,N6-dimethyl-L-lysine-27 + 2 S-adenosyl-L-homocysteine  (cytosol)

41464. MNXR164974_c
   a [histone H3] N6-methyl-L-lysine-27 + CO2 + succinate + formaldehyde <-> a [histone H3] N6,N6-dimethyl-L-lysine-27 + 2-oxoglutarate + O2  (cytosol)

41465. MNXR164976_c
   a [histone H3] N6-methyl-L-lysine-79 + CO2 + succinate + formaldehyde <-> a [histone H3] N6,N6-dimethyl-L-lysine-79 + 2-oxoglutarate + O2  (cytosol)

41466. MNXR164977_c
   a [histone H4] N6-methyl-L-lysine-20 + CO2 + succinate + formaldehyde <-> a [histone H4] N6,N6-dimethyl-L-lysine-20 + 2-oxoglutarate + O2  (cytosol)

41467. MNXR164978_c
   a [histone H3]-L-lysine-4 + CO2 + succinate + formaldehyde <-> a [histone H3]-N6-methyl-L-lysine-4 + 2-oxoglutarate + O2  (cytosol)

41468. MNXR165359_c
   a [histone H3]-L-lysine-4 + a reduced unknown two electron carrier + formaldehyde <-> a [histone H3]-N6-methyl-L-lysine-4 + Acceptor + H2O  (cytosol)

41469. MNXR163861_c
   Reduced acceptor + Protein lysine + formaldehyde <-> Protein N6-methyl-L-lysine + Acceptor + H2O  (cytosol)

41470. MNXR163877_c
   Reduced acceptor + Epoxyqueuosine in tRNA <-> tRNA queuine + Acceptor + H2O  (cytosol)

41471. MNXR148354_c
   queuine + tRNA guanine <-> tRNA queuine + guanine  (cytosol)

41472. MNXR146175_c
   alpha-D-ribose 1-phosphate + guanine <-> guanosine + phosphate  (cytosol)

41473. MNXR118732_c
   guanosine + phosphate <-> guanosine 2'-monophosphate + H2O  (cytosol)

41474. MNXR117325_c
   H(+) + guanosine 2'-monophosphate <-> 2',3'-cyclophospho-GMP + H2O  (cytosol)

41475. MNXR152593_c
   H(+) + 3'-GMP <-> 2',3'-cyclophospho-GMP + H2O  (cytosol)

41476. MNXR130230_c
   3'-UMP + guanosine <-> Uridine monophosphate-guanosine + H2O  (cytosol)

41477. MNXR130231_c
   guanosine + 3'-CMP <-> Cytidine monophosphate-guanosine + H2O  (cytosol)

41478. MNXR130898_c
   guanosine + O2 + H2O <-> H2O2 + 8-Hydroxyguanosine  (cytosol)

41479. MNXR137380_c
   2 H(+) + guanosine + 3 phosphate <-> GTP + 3 H2O  (cytosol)

41480. MNXR173225_c
   guanosine + H2O <-> beta-D-ribofuranose + guanine  (cytosol)

41481. MNXR173146_c
   2 H(+) + D-ribonate + NADPH <-> beta-D-ribofuranose + NADP(+) + H2O  (cytosol)

41482. MNXR173147_c
   uridine + H2O <-> uracil + beta-D-ribofuranose  (cytosol)

41483. MNXR136586_c
   alpha-D-ribose 1-phosphate + uracil <-> 2'-deoxyuridine + phosphate  (cytosol)

41484. MNXR118743_c
   2'-deoxyuridine 3'-monophosphate + H2O <-> 2 H(+) + 2'-deoxyuridine + phosphate  (cytosol)

41485. MNXR153408_c
   2-deoxy-alpha-D-ribose 1-phosphate + uracil <-> 2'-deoxyuridine + phosphate  (cytosol)

41486. MNXR97207_c
   H(+) + 2'-deoxycytidine + H2O <-> 2'-deoxyuridine + NH4(+)  (cytosol)

41487. MNXR97817_c
   H(+) + dUMP + ADP <-> ATP + 2'-deoxyuridine  (cytosol)

41488. MNXR153145_c
   2 H(+) + carbamoyl phosphate + ADP <-> CO2 + ATP + NH4(+)  (cytosol)

41489. MNXR153314_c
   H(+) + dATP + H2O <-> dITP + NH4(+)  (cytosol)

41490. MNXR145773_c
   dIDP + ATP <-> ADP + dITP  (cytosol)

41491. MNXR145801_c
   H(+) + dIDP + phosphate <-> dITP + H2O  (cytosol)

41492. MNXR145805_c
   H(+) + diphosphate + dIMP <-> dITP + H2O  (cytosol)

41493. MNXR153705_c
   alpha-D-glucosamine 6-phosphate + H2O <-> NH4(+) + Beta-D-Fructose 6-phosphate  (cytosol)

41494. MNXR154513_c
   4-aminoimidazole + H2O <-> 4-imidazolone + NH4(+)  (cytosol)

41495. MNXR158998_c
   Formimino-glycine <-> 4-imidazolone + H2O  (cytosol)

41496. MNXR154640_c
   4-guanidinobutanoate + NH4(+) <-> 4-guanidinobutanamide + H2O  (cytosol)

41497. MNXR154644_c
   Aminomethylpyrimidine + H2O <-> 4-amino-5-hydroxymethyl-2-methylpyrimidine + NH4(+)  (cytosol)

41498. MNXR163014_c
   4-Amino-5-aminomethyl-2-methylpyrimidine + H2O <-> 4-amino-5-hydroxymethyl-2-methylpyrimidine + NH4(+)  (cytosol)

41499. MNXR180325_c
   4-amino-5-hydroxymethyl-2-methylpyrimidine + ATP <-> ADP + hydroxymethylpyrimidine phosphate  (cytosol)

41500. MNXR180138_c
   ATP + hydroxymethylpyrimidine phosphate <-> ADP + 4-amino-5-hydroxymethyl-2-methylpyrimidine-pyrophosphate  (cytosol)

41501. MNXR180112_c
   diphosphate + thiamine phosphate <-> 4-amino-5-hydroxymethyl-2-methylpyrimidine-pyrophosphate + 4-methyl-5-(2-phosphooxyethyl)-thiazole  (cytosol)

41502. MNXR188922_c
   H(+) + 4-amino-2-methyl-5-(diphosphooxymethyl)pyrimidine + 4-methyl-5-(2-phosphooxyethyl)-thiazole <-> diphosphate + thiamine phosphate  (cytosol)

41503. MNXR163015_c
   4-Methyl-5-[2-(phosphonooxy)ethyl]-1,3-thiazole-2-carboxylate + 4-amino-2-methyl-5-(diphosphooxymethyl)pyrimidine <-> diphosphate + CO2 + thiamine phosphate  (cytosol)

41504. MNXR172188_c
   thiamine phosphate + phosphate <-> Thymidine 3',5'- bisphosphate + H2O  (cytosol)

41505. MNXR172461_c
   ATP + thiamine phosphate <-> ADP + TDP  (cytosol)

41506. MNXR97835_c
   Ttp + dTMP <-> dTDP + TDP  (cytosol)